One subsystem of 2014_08_09_imbalanced_rxns (marichards/methanococcus), a genome-scale metabolic model of an organism or community that the file does not name: 9 reactions and 5 genes.
The model file names no subsystems; reactions are grouped by the subsystem or pathway that their identifiers have in BiGG, VMH, KEGG or MetaCyc, so a group may be only a fragment of its pathway.

1. rxn03012, EC 3.5.99.-
   L-2-Amino-6-oxopimelate -> H + H2O + tetrahydrodipicolinate  (cytosol)

2. Acetyl-CoA:L-2,3,4,5-tetrahydrodipicolinate N2-acetyltransferase, EC 2.3.1.89
   Acetyl-CoA + H2O + tetrahydrodipicolinate -> CoA + L-2-Acetamido-6-oxopimelate  (cytosol)
   Genes: mmp0350

3. Acetyl-L,L-diaminopimelate aminotransferase, EC 2.6.1.-
   L-Glutamate + L-2-Acetamido-6-oxopimelate -> 2-Oxoglutarate + N-acetyl-LL-2_6-diaminopimelate  (cytosol)
   Genes: mmp1072

4. N6-Acetyl-LL-2,6-diaminoheptanedioate amidohydrolase, EC 3.5.1.47
   H2O + N-acetyl-LL-2_6-diaminopimelate -> Acetate + LL-2_6-Diaminopimelate  (cytosol)

5. LL-2,6-Diaminoheptanedioate 2-epimerase, EC 5.1.1.7
   LL-2_6-Diaminopimelate <-> meso-2_6-Diaminopimelate  (cytosol)
   Genes: mmp0917

6. meso-2,6-Diaminoheptanedioate carboxy-lyase, EC 4.1.1.20
   H + meso-2_6-Diaminopimelate -> CO2 + L-Lysine  (cytosol)
   Genes: mmp1200

7. UDP-N-acetylmuramoyl-L-alanyl-D-glutamate:meso-2,6-, EC 6.3.2.13
   ATP + meso-2_6-Diaminopimelate + UDP-N-acetylmuramoyl-L-alanyl-D-glutamate -> H + Phosphate + ADP + UDP-N-acetylmuramoyl-L-alanyl-D-gamma-glutamyl-meso-2-6-diaminopimelate  (cytosol)

8. UDP-N-acetylmuramoyl-L-alanyl-D-glutamyl-meso-2,6-, EC 6.3.2.10, 6.3.2.15
   ATP + UDP-N-acetylmuramoyl-L-alanyl-D-gamma-glutamyl-meso-2-6-diaminopimelate + Ala-Ala -> H + Phosphate + ADP + UDP-N-acetylmuramoyl-L-alanyl-D-glutamyl-6-carboxy-L-lysyl-D-alanyl-_D-alanine  (cytosol)

9. 2,3,4,5-Tetrahydrodipicolinate:NADP+ oxidoreductase, EC 1.3.1.26
   H + NADPH + Dihydrodipicolinate -> NADP + tetrahydrodipicolinate  (cytosol)
   Genes: mmp0923

Subsystem: Lysine biosynthesis